# Cardiolipin Biosynthesis CL(18:0/22:5(4Z,7Z,10Z,13Z,16Z)/18:0/18:0) (SMP0213354)

Organism: Homo sapiens
Category: Metabolite Pathway / Metabolic

## Summary
Cardiolipin (CL) is an important component of the inner mitochondrial membrane where it constitutes about 20% of the total lipid composition. It is essential for the optimal function of numerous enzymes that are involved in mitochondrial energy metabolism (Wikipedia). Cardiolipin biosynthesis occurs mainly in the mitochondria, but there also exists an alternative synthesis route for CDP-diacylglycerol that takes place in the endoplasmic reticulum. This second route may supplement this pathway. All membrane-localized enzymes are coloured dark green in the image. First, dihydroxyacetone phosphate (or glycerone phosphate) from glycolysis is used by the cytosolic enzyme glycerol-3-phosphate dehydrogenase [NAD(+)] to synthesize sn-glycerol 3-phosphate. Second, the mitochondrial outer membrane enzyme glycerol-3-phosphate acyltransferase esterifies an acyl-group to the sn-1 position of sn-glycerol 3-phosphate to form 1-acyl-sn-glycerol 3-phosphate (lysophosphatidic acid or LPA). Third, the enzyme 1-acyl-sn-glycerol-3-phosphate acyltransferase converts LPA into phosphatidic acid (PA or 1,2-diacyl-sn-glycerol 3-phosphate) by esterifying an acyl-group to the sn-2 position of the glycerol backbone. PA is then transferred to the inner mitochondrial membrane to continue cardiolipin synthesis. Fourth, magnesium-dependent phosphatidate cytidylyltransferase catalyzes the conversion of PA into CDP-diacylglycerol. Fifth, CDP-diacylglycerol--glycerol-3-phosphate 3-phosphatidyltransferase synthesizes phosphatidylglycerophosphate (PGP). Sixth, phosphatidylglycerophosphatase and protein-tyrosine phosphatase dephosphorylates PGP to form phosphatidylglycerol (PG). Last, cardiolipin synthase catalyzes the synthesis of cardiolipin by transferring a phosphatidyl group from a second CDP-diacylglycerol to PG. It requires a divalent metal cation cofactor.

## Proteins
Glycerol-3-phosphate dehydrogenase [NAD(+)], cytoplasmic (GPD1, P21695); 1-Acyl-sn-glycerol-3-phosphate acyltransferase epsilon (AGPAT5, Q9NUQ2); Phosphatidate cytidylyltransferase 2 (CDS2, O95674); CDP-diacylglycerol--glycerol-3-phosphate 3-phosphatidyltransferase, mitochondrial (PGS1, Q32NB8); Phosphatidylglycerophosphatase and protein-tyrosine phosphatase 1 (PTPMT1, Q8WUK0); Cardiolipin synthase (CRLS1, Q9UJA2); Glycerol-3-phosphate acyltransferase

## Genes in the diagram
GPAM

## Metabolites
CDP-DG(18:0/18:0); CDP-DG(18:0/22:5(4Z,7Z,10Z,13Z,16Z)); Coenzyme A; Cytidine monophosphate; Cytidine triphosphate; Dihydroxyacetone phosphate; Glycerol 3-phosphate; Heptadecanoyl-CoA; Hydrogen Ion; LysoPA(18:0/0:0); NAD; NADH; Osbondoyl-CoA; PA(18:0/22:5(4Z,7Z,10Z,13Z,16Z)); PG(16:0/16:0); PGP(18:0/22:5(4Z,7Z,10Z,13Z,16Z)); Phosphate; Pyrophosphate; Water

## Reactions among these elements
1. Dihydroxyacetone phosphate + NADH => Glycerol 3-phosphate + NAD; catalysed by Glycerol-3-phosphate dehydrogenase [NAD(+)], cytoplasmic (GPD1)
2. LysoPA(18:0/0:0) + Osbondoyl-CoA => PA(18:0/22:5(4Z,7Z,10Z,13Z,16Z)) + Coenzyme A; catalysed by 1-Acyl-sn-glycerol-3-phosphate acyltransferase epsilon (AGPAT5)
3. Cytidine triphosphate + PA(18:0/22:5(4Z,7Z,10Z,13Z,16Z)) => Pyrophosphate + CDP-DG(18:0/22:5(4Z,7Z,10Z,13Z,16Z)); catalysed by Phosphatidate cytidylyltransferase 2 (CDS2)
4. CDP-DG(18:0/22:5(4Z,7Z,10Z,13Z,16Z)) + Glycerol 3-phosphate => PGP(18:0/22:5(4Z,7Z,10Z,13Z,16Z)) + Cytidine monophosphate; catalysed by CDP-diacylglycerol--glycerol-3-phosphate 3-phosphatidyltransferase, mitochondrial (PGS1)

## References
PMID 16678169, PMID 21173190, PMID 22409430, PMID 18238778, PMID 16460752, PMID 24549054, PMID 7772607, PMID 14702039, PMID 17974005